Stanieria-Cyanosphaera (paromita98/RECONSTRUCTION-OF-GENOME-SCALE-METABOLIC-MODEL): glycolate and glyoxylate degradation II
Organism: Stanieria cyanosphaera
3 reactions and 2 genes.

1. Glycolate oxidase, EC 1.1.99.14
   Glycolate + Ubiquinone-8 -> Glyoxalate + Ubiquinol-8  (cytosol)
   Genes: NC_019748_1_1587358_1588605 and NC_019748_1_611851_613194

2. Glycolate:(FAD) 2-oxidoreductase, EC 1.1.99.14
   H+ + FAD + Glycolate -> Glyoxalate + FADH2  (cytosol)
   Genes: NC_019748_1_1587358_1588605 and NC_019748_1_611851_613194

3. Glycolate dehydrogenase (NAD), EC 1.1.99.14
   NAD + Glycolate -> H+ + Glyoxalate + NADH  (cytosol)
   Genes: NC_019748_1_1587358_1588605 and NC_019748_1_611851_613194